GCF_001421705 (apachecolab/GEM-Generation-Pipeline): PHAs Metabolism
Organism: an organism or community that the file does not name
72 reactions and 2 genes.
The model file names no subsystems; reactions are grouped by the subsystem or pathway that their identifiers have in BiGG, VMH, KEGG or MetaCyc, so a group may be only a fragment of its pathway.

- (R)-3-Hydroxyoctanoyl-[acyl-carrier protein] + CoA <=> Acyl carrier protein + (R)-Hydroxyoctanoyl-CoA in the cytosol. 3 Hydroxyacyl ACPCoA Transacylase, no gene assigned.
- (R)-Hydroxyoctanoyl-CoA <=> H2O + Trans-Oct-2-enoyl-CoA in the cytosol. 3 hydroxyacyl Coa dehydratase   3R  3 hydroxyoctanoyl CoA, encoded by WP_055834937.1.
- (R)-Hydroxyoctanoyl-CoA + H2O => 3 hydroxyoctanoic acid + CoA + H+ in the cytosol. R hydroxy acyl CoA thioesterase  C80, no gene assigned.
- 3 hydroxyoctanoic acid + ATP + CoA => (R)-Hydroxyoctanoyl-CoA + AMP + Diphosphate in the cytosol. R 3 Hydroxyacid Acyl CoA Synthetase  C80, encoded by WP_055843256.1.
- 3 hydroxy cis myristol 7 en + ATP + CoA => (R)-3-hydroxy-cis-myristol-7-eoyl-CoA + AMP + Diphosphate in the cytosol. R 3 Hydroxyacid Acyl CoA Synthetase  C141, encoded by WP_055843256.1.
- (R)-3-hydroxy-cis-myristol-7-eoyl-CoA <=> H2O + Trans cis tetradeca 2 7 dienoyl CoA in the cytosol. 3 hydroxyacyl Coa dehydratase   3R  3 hydroxy  7Z  tetradecenyl CoA, encoded by WP_055834937.1.
- ATP + (R)-3-Hydroxybutanoate + CoA => (R)-3-Hydroxybutyryl-CoA + AMP + Diphosphate in the cytosol. R 3 Hydroxyacid Acyl CoA Synthetase  C40, encoded by WP_055843256.1.
- 3 Hydroxy 4 acetylthiobutanyl CoA + H2O => 3 Hydroxy 4 acetylthiobutanoic acid + CoA + H+ in the cytosol. 3 Hydroxy 4 Acetylthiobutanoyl CoA Hydrolase, no gene assigned.
- 3 oxo 4Z decenoyl CoA + H+ + NADPH <=> 3 Hydroxy 4Z decenoyl CoA + NADP+ in the cytosol. 3R  3 Hydroxyacyl CoANADP oxidoreductase, no gene assigned.
- 3 Hydroxy 4Z decenoyl CoA <=> 2 trans 4 cis decadienoyl CoA + H2O in the cytosol. 3 hydroxyacyl Coa dehydratase   R  3 hydroxy  4Z  decenyl CoA, encoded by WP_055834937.1.
- 3 Hydroxy 4Z decenoyl CoA + H2O => 3 Hydroxy 4Z decenic acid + CoA + H+ in the cytosol. R hydroxy phenyl acyl CoA thioesterase  C101, no gene assigned.
- 3 Hydroxy 4Z decenic acid + ATP + CoA => 3 Hydroxy 4Z decenoyl CoA + AMP + Diphosphate in the cytosol. R 3 Hydroxyacid Acyl CoA Synthetase  C101, encoded by WP_055843256.1.
- 3 hydroxydecanoic acid + ATP + CoA => (R)-Hydroxydecanoyl-CoA + AMP + Diphosphate in the cytosol. R 3 Hydroxyacid Acyl CoA Synthetase  C100, encoded by WP_055843256.1.
- (R)-Hydroxydecanoyl-CoA <=> Trans-Dec-2-enoyl-CoA + H2O in the cytosol. 3 hydroxyacyl Coa dehydratase   3R  3 hydroxydecanoyl CoA, encoded by WP_055834937.1.
- (R)-Hydroxydecanoyl-CoA + H2O => 3 hydroxydecanoic acid + CoA + H+ in the cytosol. R hydroxy acyl CoA thioesterase  C100, no gene assigned.
- 3 Hydroxydodecanoic acid + ATP + CoA => (R)-3-Hydroxydodecanoyl-CoA + AMP + Diphosphate in the cytosol. R 3 Hydroxyacid Acyl CoA Synthetase  C120, encoded by WP_055843256.1.
- (R)-3-Hydroxydodecanoyl-CoA <=> Trans-Dodec-2-enoyl-CoA + H2O in the cytosol. 3 hydroxyacyl Coa dehydratase   3R  3 hydroxydodecanoyl CoA, encoded by WP_055834937.1.
- (R)-3-Hydroxydodecanoyl-CoA + H2O => 3 Hydroxydodecanoic acid + CoA + H+ in the cytosol. R hydroxy acyl CoA thioesterase  C120, no gene assigned.
- 3 Hydroxydodecanoic 5 en acid + ATP + CoA => (R)-Hydroxydodecanoyl-5-en-CoA + AMP + Diphosphate in the cytosol. R 3 Hydroxyacid Acyl CoA Synthetase  C121, encoded by WP_055843256.1.
- (R)-Hydroxydodecanoyl-5-en-CoA <=> Trans cis dodedeca 2 5 dienoyl CoA + H2O in the cytosol. 3 hydroxyacyl Coa dehydratase   3R  3 hydroxy  5Z  dodedecenyl CoA, encoded by WP_055834937.1.
- (R)-Hydroxydodecanoyl-5-en-CoA + H2O => 3 Hydroxydodecanoic 5 en acid + CoA + H+ in the cytosol. R hydroxy acyl CoA thioesterase  C121, no gene assigned.
- 3 Hydroxydodecanoic 6 en acid + ATP + CoA => 3 hydroxy 6Z dodedecenyl CoA + AMP + Diphosphate in the cytosol. R 3 Hydroxyacid Acyl CoA Synthetase  C121d6, encoded by WP_055843256.1.
- 3 hydroxy 6Z dodedecenyl CoA <=> Trans cis dodedec 2 6 dienoyl CoA + H2O in the cytosol. 3 hydroxyacyl Coa dehydratase   R  3 hydroxy  6Z  dodedecenyl CoA, encoded by WP_055834937.1.
- 3 hydroxy 6Z dodedecenyl CoA + H2O => 3 Hydroxydodecanoic 6 en acid + CoA + H+ in the cytosol. R hydroxy acyl CoA thioesterase  C121d6, no gene assigned.
- 3 Hydroxytetradecanoic acid + ATP + CoA => (R)-3-hydroxytetradecanoyl-coa + AMP + Diphosphate in the cytosol. R 3 Hydroxyacid Acyl CoA Synthetase  C140, encoded by WP_055843256.1.
- (R)-3-hydroxytetradecanoyl-coa <=> H2O + Trans-Tetradec-2-enoyl-CoA in the cytosol. 3 hydroxyacyl Coa dehydratase   3R  3 hydroxytetradecanoyl CoA, encoded by WP_055834937.1.
- (R)-3-hydroxytetradecanoyl-coa + H2O => 3 Hydroxytetradecanoic acid + CoA + H+ in the cytosol. R hydroxy acyl CoA thioesterase  C140, no gene assigned.
- 3 hydroxy 5Z tetradecenic acid + ATP + CoA => 3 hydroxy 5Z tetradecenyl CoA + AMP + Diphosphate in the cytosol. R 3 Hydroxyacid Acyl CoA Synthetase  C141, encoded by WP_055843256.1.
- 3 hydroxy 5Z tetradecenyl CoA <=> H2O + Trans cis tetradeca 2 5 dienoyl CoA in the cytosol. 3 hydroxyacyl Coa dehydratase   3R  3 hydroxy  5Z  tetradecenyl CoA, encoded by WP_055834937.1.
- 3 hydroxy 5Z tetradecenyl CoA + H2O => 3 hydroxy 5Z tetradecenic acid + CoA + H+ in the cytosol. R hydroxy acyl CoA thioesterase  C141, no gene assigned.
- 3 hydroxy 5Z 8Z tetradecedienic acid + ATP + CoA => 3 hydroxy 5Z 8Z tetradecedienyl CoA + AMP + Diphosphate in the cytosol. R 3 Hydroxyacid Acyl CoA Synthetase  C142, encoded by WP_055843256.1.
- 3 hydroxy 5Z 8Z tetradecedienyl CoA <=> H2O + Trans cis cis tetradec 2 5 8 trienoyl CoA in the cytosol. 3 hydroxyacyl Coa dehydratase   3R  3 hydroxy 5Z 8Z  tetradecedienyl CoA, encoded by WP_055834937.1.
- 3 hydroxy 5Z 8Z tetradecedienyl CoA + H2O => 3 hydroxy 5Z 8Z tetradecedienic acid + CoA + H+ in the cytosol. R hydroxy acyl CoA thioesterase  C142, no gene assigned.
- 3 Hydroxyhexadecanoic acid + ATP + CoA => 3 Hydroxyhexadecanoyl CoA + AMP + Diphosphate in the cytosol. R 3 Hydroxyacid Acyl CoA Synthetase  C160, encoded by WP_055843256.1.
- 3 Hydroxyhexadecanoyl CoA + H2O => 3 Hydroxyhexadecanoic acid + CoA + H+ in the cytosol. R hydroxy acyl CoA thioesterase  C160, no gene assigned.
- 3 Hydroxypentanoic acid + ATP + CoA => 3 Hydroxpypentoyl CoA + AMP + Diphosphate in the cytosol. R 3 Hydroxyacid Acyl CoA Synthetase  C50, encoded by WP_055843256.1.
- 3 Hydroxpypentoyl CoA + H2O => 3 Hydroxypentanoic acid + CoA + H+ in the cytosol. R hydroxy acyl CoA thioesterase  C50, no gene assigned.
- 3 hydroxyhexanoic acid + ATP + CoA => (R)-Hydroxyhexanoyl-CoA + AMP + Diphosphate in the cytosol. R 3 Hydroxyacid Acyl CoA Synthetase  C60, encoded by WP_055843256.1.
- (R)-Hydroxyhexanoyl-CoA <=> H2O + Trans-Hex-2-enoyl-CoA in the cytosol. 3 hydroxyacyl Coa dehydratase   3R  3 hydroxyhexanoyl CoA, encoded by WP_055834937.1.
- (R)-Hydroxyhexanoyl-CoA + H2O => 3 hydroxyhexanoic acid + CoA + H+ in the cytosol. R hydroxy acyl CoA thioesterase  C60, no gene assigned.
- 3 hydroxyheptanoic acid + ATP + CoA => 3 Hydroxyheptanoyl CoA + AMP + Diphosphate in the cytosol. R 3 Hydroxyacid Acyl CoA Synthetase  C70, encoded by WP_055843256.1.
- 3 Hydroxyheptanoyl CoA <=> H2O + Hep 2 enoyl CoA in the cytosol. 3 hydroxyacyl Coa dehydratase   3R  3 hydroxyheptanoyl CoA, encoded by WP_055834937.1.
- 3 Hydroxyheptanoyl CoA + H2O => 3 hydroxyheptanoic acid + CoA + H+ in the cytosol. R hydroxy acyl CoA thioesterase  C70, no gene assigned.
- 3 hydroxynonanoic acid + ATP + CoA => 3 Hydroxynonanoyl CoA + AMP + Diphosphate in the cytosol. R 3 Hydroxyacid Acyl CoA Synthetase  C90, encoded by WP_055843256.1.
- 3 Hydroxynonanoyl CoA <=> H2O + Nona 2 enoyl CoA in the cytosol. 3 hydroxyacyl Coa dehydratase   3R  3 hydroxynonanoyl CoA, encoded by WP_055834937.1.
- 3 Hydroxynonanoyl CoA + H2O => 3 hydroxynonanoic acid + CoA + H+ in the cytosol. R hydroxy acyl CoA thioesterase  C90, no gene assigned.
- 3 Hydroxy 10 phenyldecanoic acid + ATP + CoA => 3 Hydroxyphenyldecanoyl CoA + AMP + Diphosphate in the cytosol. R 3 Hydroxyacid Acyl CoA Synthetase  Phenyl C100, encoded by WP_055843256.1.
- 3 Hydroxyphenyldecanoyl CoA <=> H2O + Phenyl deca 2 enoyl CoA in the cytosol. 3 hydroxyacyl Coa dehydratase   3R  3 hydroxyphenyldecanoyl CoA, encoded by WP_055834937.1.
- 3 Hydroxyphenyldecanoyl CoA + H2O => 3 Hydroxy 10 phenyldecanoic acid + CoA + H+ in the cytosol. R hydroxy phenyl acyl CoA thioesterase  Phenyl C100, no gene assigned.
- 3 Hydroxyphenylbutanoic acid + ATP + CoA => 3 Hydroxyphenylbutanoyl CoA + AMP + Diphosphate in the cytosol. R 3 Hydroxyacid Acyl CoA Synthetase  Phenyl C40, encoded by WP_055843256.1.
- 3 Hydroxyphenylbutanoyl CoA <=> H2O + 4 Phenyl but 2 enoyl CoA in the cytosol. 3 hydroxyacyl Coa dehydratase   3R  3 hydroxyphenylbutanoyl CoA, encoded by WP_055834937.1.
- 3 Hydroxyphenylbutanoyl CoA + H2O => 3 Hydroxyphenylbutanoic acid + CoA + H+ in the cytosol. R hydroxy phenyl acyl CoA thioesterase  Phenyl C40, no gene assigned.
- 3 Hydroxy 5 phenylpentanoic acic + ATP + CoA => 3 Hydroxyphenylpentanoyl CoA + AMP + Diphosphate in the cytosol. R 3 Hydroxyacid Acyl CoA Synthetase  Phenyl C50, encoded by WP_055843256.1.
- 3 Hydroxyphenylpentanoyl CoA <=> H2O + Phenyl pent 2 enoyl CoA in the cytosol. 3 hydroxyacyl Coa dehydratase   3R  3 hydroxyphenylpentanoyl CoA, encoded by WP_055834937.1.
- 3 Hydroxyphenylpentanoyl CoA + H2O => 3 Hydroxy 5 phenylpentanoic acic + CoA + H+ in the cytosol. R hydroxy phenyl acyl CoA thioesterase  Phenyl C50, no gene assigned.
- 3 Hydroxy 6 phenylhexanoic acid + ATP + CoA => 3 Hydroxyphenylhexanoyl CoA + AMP + Diphosphate in the cytosol. R 3 Hydroxyacid Acyl CoA Synthetase  Phenyl C60, encoded by WP_055843256.1.
- 3 Hydroxyphenylhexanoyl CoA <=> H2O + Phenyl hexa 2 enoyl CoA in the cytosol. 3 hydroxyacyl Coa dehydratase   3R  3 hydroxyphenylhexanoyl CoA, encoded by WP_055834937.1.
- 3 Hydroxyphenylhexanoyl CoA + H2O => 3 Hydroxy 6 phenylhexanoic acid + CoA + H+ in the cytosol. R hydroxy phenyl acyl CoA thioesterase  Phenyl C60, no gene assigned.
- 3 Hydroxy 7 phenylheptanoic acid + ATP + CoA => 3 Hydroxyphenylheptanoyl CoA + AMP + Diphosphate in the cytosol. R 3 Hydroxyacid Acyl CoA Synthetase  Phenyl C70, encoded by WP_055843256.1.
- 3 Hydroxyphenylheptanoyl CoA <=> H2O + Phenyl hepta 2 enoyl CoA in the cytosol. 3 hydroxyacyl Coa dehydratase   3R  3 hydroxyphenylheptanoyl CoA, encoded by WP_055834937.1.
- 3 Hydroxyphenylheptanoyl CoA + H2O => 3 Hydroxy 7 phenylheptanoic acid + CoA + H+ in the cytosol. R hydroxy phenyl acyl CoA thioesterase  Phenyl C70, no gene assigned.
- 3 Hydroxy 8 phenyloctanoic acid + ATP + CoA => 3 Hydroxyphenyloctanoyl CoA + AMP + Diphosphate in the cytosol. R 3 Hydroxyacid Acyl CoA Synthetase  Phenyl C80, encoded by WP_055843256.1.
- 3 Hydroxyphenyloctanoyl CoA <=> H2O + Phenyl octa 2 enoyl CoA in the cytosol. 3 hydroxyacyl Coa dehydratase   3R  3 hydroxyphenyloctanoyl CoA, encoded by WP_055834937.1.
- 3 Hydroxyphenyloctanoyl CoA + H2O => 3 Hydroxy 8 phenyloctanoic acid + CoA + H+ in the cytosol. R hydroxy phenyl acyl CoA thioesterase  Phenyl C80, no gene assigned.
- 3 Hydroxy 9 phenylnonanoic acid + ATP + CoA => 3 Hydroxyphenylnonanoyl CoA + AMP + Diphosphate in the cytosol. R 3 Hydroxyacid Acyl CoA Synthetase  Phenyl C90, encoded by WP_055843256.1.
- 3 Hydroxyphenylnonanoyl CoA <=> H2O + Phenyl nona 2 enoyl CoA in the cytosol. 3 hydroxyacyl Coa dehydratase   3R  3 hydroxyphenylnonanoyl CoA, encoded by WP_055834937.1.
- 3 Hydroxyphenylnonanoyl CoA + H2O => 3 Hydroxy 9 phenylnonanoic acid + CoA + H+ in the cytosol. R hydroxy phenyl acyl CoA thioesterase  Phenyl C90, no gene assigned.
- 3 Hydroxy 4 acetylthiobutanoic acid + ATP + CoA => 3 Hydroxy 4 acetylthiobutanyl CoA + AMP + Diphosphate in the cytosol. R 3 Hydroxyacid Acyl CoA Synthetase  Acetylthio C40, encoded by WP_055843256.1.
- 3 Hydroxy 4 acetylthiobutanyl CoA + H2O => 3 Hydroxy 4 acetylthiobutanoic acid + CoA + H+ in the cytosol. R hydroxy acetylthio acyl CoA thioesterase  Acetylthio C40, no gene assigned.
- 3 Hydroxy 6acetylthiohexanoic acid + ATP + CoA => 3 Hydroxy 6 acetylthiohexanoyl CoA + AMP + Diphosphate in the cytosol. R 3 Hydroxyacid Acyl CoA Synthetase  Acetylthio C60, encoded by WP_055843256.1.
- 3 Hydroxy 6 acetylthiohexanoyl CoA <=> 6 acetylthiohex 2 enoyl CoA + H2O in the cytosol. 3 hydroxyacyl Coa dehydratase   3R  3 hydroxy 6 acetylthiohexanoyl CoA, encoded by WP_055834937.1.
- 3 Hydroxy 6 acetylthiohexanoyl CoA + H2O => 3 Hydroxy 6acetylthiohexanoic acid + CoA + H+ in the cytosol. R hydroxy acetylthio acyl CoA thioesterase  Acetylthio C60, no gene assigned.